One subsystem of Citrobacter_portucalensis_Metacyc (JunGeng/Microbiota-D3), a genome-scale metabolic model of Citrobacter portucalensis: 8 reactions and 7 genes.

reaction | equation | compartment | EC | gene rule | PMID
4-hydroxybenzoate octaprenyltransferase | 4-Hydroxybenzoate + all-trans-octaprenyl diphosphate => 3-octaprenyl-4-hydroxybenzoate + diphosphate | system | 2.5.1.39 | WP_003826589.1 | -
3-octaprenyl-4-hydroxybenzoate decarboxylase | 3-octaprenyl-4-hydroxybenzoate + H+ => 2-octaprenylphenol + CO2 | system | 4.1.1.98 | WP_003828905.1 | -
2-octaprenylphenol 6-hydroxylase;2-octaprenylphenol hydroxylase | 2-octaprenylphenol + NADPH + oxygen + H+ => 3-(all-trans-octaprenyl)benzene-1,2-diol + NADP+ + H2O | system | 1.14.13.240 | WP_071445581.1 | -
2-octaprenyl-6-hydroxyphenol methylase | 3-(all-trans-octaprenyl)benzene-1,2-diol + S-Adenosyl-L-methionine => 2-methoxy-6-(all-trans-octaprenyl)phenol + S-adenosyl-L-homocysteine + H+ | system | 2.1.1.222 | WP_048234860.1 | -
2-methoxy-6-(all-trans-octaprenyl)phenol 4-hydroxylase;2-octaprenyl-6-methoxyphenol hydroxylase | 2-methoxy-6-(all-trans-octaprenyl)phenol + NADPH + oxygen + H+ => NADP+ + 2-methoxy-6-all trans-octaprenyl-1,4-benzoquinol + H2O | system | - | WP_032944902.1 | -
2-octaprenyl-6-methoxy-1,4-benzoquinone methylase | 2-methoxy-6-all trans-octaprenyl-1,4-benzoquinol + S-Adenosyl-L-methionine => S-adenosyl-L-homocysteine + 6-methoxy-3-methyl-2-all-trans-octaprenyl-1,4-benzoquinol + H+ | system | 2.1.1.201 | ubiE | -
2-octaprenyl-3-methyl-6-methoxy-1,4-benzoquinol hydroxylase;5-demethoxyubiquinol-8 5-hydroxylase | A(H2) + 6-methoxy-3-methyl-2-all-trans-octaprenyl-1,4-benzoquinol + oxygen => an oxidized electron carrier + 3-demethylubiquinol-8 + H2O | system | 1.14.99.60 | WP_079934609.1 | -
3-demethylubiquinone-8 3-O-methyltransferase | 3-demethylubiquinol-8 + S-Adenosyl-L-methionine => S-adenosyl-L-homocysteine + ubiquinol-8 + H+ | system | 2.1.1.64 | WP_048234860.1 | -

Subsystem: ubiquinol-8 biosynthesis (prokaryotic)